beta-Alanine metabolism in Ehrlichia chaffeensis str. Arkansas
Subsystem of KBase model GCF_000013145.1, a genome-scale metabolic model of Ehrlichia chaffeensis str. Arkansas. It holds 3 reactions and 1 gene.
The model file names no subsystems; reactions are grouped by the subsystem or pathway that their identifiers have in BiGG, VMH, KEGG or MetaCyc, so a group may be only a fragment of its pathway.

1. 3-Hydroxypropionyl-CoA hydro-lyase (rxn02181_c0), EC 4.2.1.116, 4.2.1.17
   3-Hydroxypropanoyl-CoA <=> H2O + Acrylyl-CoA  (cytosol)
   Genes: ECH_RS02460

2. L-aspartate 1-carboxy-lyase (beta-alanine-forming) (rxn00346_c0), EC 4.1.1.11, 4.1.1.15
   L-Aspartate + H+ => CO2 + beta-Alanine  (cytosol)

3. (R)-Pantoate:beta-alanine ligase (AMP-forming) (rxn01791_c0), EC 6.3.2.1
   ATP + beta-Alanine + Pantoate => PPi + AMP + 2 H+ + PAN  (cytosol)